bin13_IDBA_re-assembly_contigs.fa_assembly.RAST.mdl (vicru93/Community-scale-metabolic-modelling-in-AD): Streptomycin biosynthesis
Organism: an organism or community that the file does not name
5 reactions and 12 genes.
The model file names no subsystems; reactions are grouped by the subsystem or pathway that their identifiers have in BiGG, VMH, KEGG or MetaCyc, so a group may be only a fragment of its pathway.

reaction | equation | compartment | EC | gene rule | PMID
myo-Inositol:NAD+ 2-oxidoreductase | NAD + L-Inositol <-> NADH + H+ + 2-Inosose | cytosol | 1.1.1.18 | bin13_IDBA_re-assembly_contigs.fa_assembly.RAST.CDS.813 and bin13_IDBA_re-assembly_contigs.fa_assembly.RAST.CDS.813_mRNA and bin13_IDBA_re-assembly_contigs.fa_assembly.RAST.CDS.1105 and bin13_IDBA_re-assembly_contigs.fa_assembly.RAST.CDS.1105_mRNA | -
dTTP:alpha-D-glucose-1-phosphate thymidylyltransferase | Glucose-1-phosphate + TTP -> PPi + dTDPglucose | cytosol | 2.7.7.24 | bin13_IDBA_re-assembly_contigs.fa_assembly.RAST.CDS.1150_mRNA and bin13_IDBA_re-assembly_contigs.fa_assembly.RAST.CDS.1150 | -
dTDPglucose 4,6-hydro-lyase | dTDPglucose -> H2O + dTDP-4-oxo-6-deoxy-D-glucose | cytosol | 4.2.1.46 | bin13_IDBA_re-assembly_contigs.fa_assembly.RAST.CDS.1151 and bin13_IDBA_re-assembly_contigs.fa_assembly.RAST.CDS.1151_mRNA | -
dTDP-4-dehydro-6-deoxy-D-glucose 3,5-epimerase | dTDP-4-oxo-6-deoxy-D-glucose <-> dTDP-4-oxo-L-rhamnose | cytosol | 5.1.3.13 | bin13_IDBA_re-assembly_contigs.fa_assembly.RAST.CDS.612_mRNA and bin13_IDBA_re-assembly_contigs.fa_assembly.RAST.CDS.612 | -
dTDP-6-deoxy-L-mannose:NADP+ 4-oxidoreductase | NADP + dTDP-rhamnose <-> NADPH + H+ + dTDP-4-oxo-L-rhamnose | cytosol | 1.1.1.133 | bin13_IDBA_re-assembly_contigs.fa_assembly.RAST.CDS.837 and bin13_IDBA_re-assembly_contigs.fa_assembly.RAST.CDS.837_mRNA | -

Genes: bin13_IDBA_re-assembly_contigs.fa_assembly.RAST.CDS.612_mRNA, bin13_IDBA_re-assembly_contigs.fa_assembly.RAST.CDS.612, bin13_IDBA_re-assembly_contigs.fa_assembly.RAST.CDS.1151, bin13_IDBA_re-assembly_contigs.fa_assembly.RAST.CDS.1151_mRNA, bin13_IDBA_re-assembly_contigs.fa_assembly.RAST.CDS.813, bin13_IDBA_re-assembly_contigs.fa_assembly.RAST.CDS.813_mRNA, bin13_IDBA_re-assembly_contigs.fa_assembly.RAST.CDS.1105, bin13_IDBA_re-assembly_contigs.fa_assembly.RAST.CDS.1105_mRNA, bin13_IDBA_re-assembly_contigs.fa_assembly.RAST.CDS.1150_mRNA, bin13_IDBA_re-assembly_contigs.fa_assembly.RAST.CDS.1150, bin13_IDBA_re-assembly_contigs.fa_assembly.RAST.CDS.837, bin13_IDBA_re-assembly_contigs.fa_assembly.RAST.CDS.837_mRNA